Arginine biosynthesis - Serratia sp. NGAS9
KEGG pathway sern00220
Organism: Serratia sp. NGAS9 (Prokaryotes > Bacteria > Enterobacteria > Serratia)
Genes are placed on KEGG's reference pathway by orthology. The organism may not use every step.
Only part of this genome's gene assignments is listed here.
Class: Metabolism > Amino acid metabolism

Ornithine biosynthesis, glutamate => ornithine (module M00028, complete in this genome):
(1) L-Glutamate => N-Acetyl-L-glutamate. Reaction R00259.
(2) N-Acetyl-L-glutamate => N-Acetyl-L-glutamate 5-phosphate. ATP + N-Acetyl-L-glutamate <=> ADP + N-Acetyl-L-glutamate 5-phosphate (R02649, EC 2.7.2.8). Catalysed by acetylglutamate kinase: argB (GUC32_23575).
(3) N-Acetyl-L-glutamate 5-phosphate => N-Acetyl-L-glutamate 5-semialdehyde. N-Acetyl-L-glutamate 5-semialdehyde + Orthophosphate + NADP+ <=> N-Acetyl-L-glutamate 5-phosphate + NADPH + H+ (R03443, EC 1.2.1.38). Catalysed by N-acetyl-gamma-glutamyl-phosphate reductase: argC (GUC32_23580).
(4) N-Acetyl-L-glutamate 5-semialdehyde => N-Acetylornithine. N-Acetylornithine + 2-Oxoglutarate <=> N-Acetyl-L-glutamate 5-semialdehyde + L-Glutamate (R02283, EC 2.6.1.11). Catalysed by acetylornithine/N-succinyldiaminopimelate aminotransferase: astC (GUC32_22685).
(5) N-Acetylornithine => L-Ornithine. N-Acetylornithine + H2O <=> Acetate + L-Ornithine (R00669, EC 3.5.1.16). Catalysed by acetylornithine deacetylase: argE (GUC32_15585), argE (GUC32_23585).

Arginine biosynthesis, glutamate => acetylcitrulline => arginine (module M00845, partly present):
(1) L-Glutamate => N-Acetyl-L-glutamate. Reaction R00259.
(2) N-Acetyl-L-glutamate => N-Acetyl-L-glutamate 5-phosphate. Reaction R02649 (argB), as in step 2 of module M00028.
(3) N-Acetyl-L-glutamate 5-phosphate => N-Acetyl-L-glutamate 5-semialdehyde. Reaction R03443 (argC), as in step 3 of module M00028.
(4) N-Acetyl-L-glutamate 5-semialdehyde => N-Acetylornithine. Reaction R02283 (astC), as in step 4 of module M00028.
(5) N-Acetylornithine + Carbamoyl phosphate => N-Acetyl-L-citrulline. Reaction R07245.
(6) N-Acetyl-L-citrulline => L-Citrulline. N-Acetyl-L-citrulline + H2O <=> Acetate + L-Citrulline (R09107, EC 3.5.1.16). Catalysed by acetylornithine deacetylase: argE.
(7) L-Citrulline + L-Aspartate => N-(L-Arginino)succinate. Reaction R01954.
(8) N-(L-Arginino)succinate => L-Arginine + Fumarate. N-(L-Arginino)succinate <=> Fumarate + L-Arginine (R01086, EC 4.3.2.1). Catalysed by argininosuccinate lyase: argH (GUC32_23565).

Ornithine-ammonia cycle (module M00978, partly present):
(1) Ammonia => L-Glutamine. Reaction R00253.
(2) L-Glutamine => Carbamoyl phosphate. 2 ATP + L-Glutamine + HCO3- + H2O <=> 2 ADP + Orthophosphate + L-Glutamate + Carbamoyl phosphate (R00575, EC 6.3.5.5). Catalysed by carbamoyl-phosphate synthase large subunit: carB (GUC32_03220); carbamoyl-phosphate synthase small subunit: carA (GUC32_03215).
(3) Carbamoyl phosphate => L-Citrulline. Carbamoyl phosphate + L-Ornithine <=> Orthophosphate + L-Citrulline (R01398, EC 2.1.3.3). Catalysed by ornithine carbamoyltransferase: argF (GUC32_02345).
(4) L-Citrulline => N-(L-Arginino)succinate. Reaction R01954.
(5) N-(L-Arginino)succinate => L-Arginine. Reaction R01086 (argH), as in step 8 of module M00845.
(6) L-Arginine => CO2 + Ammonia. Reaction R13308.

Further reactions:
- L-Glutamine => Ammonia. L-Glutamine + H2O <=> L-Glutamate + Ammonia (R00256, EC 3.5.1.2, 6.3.5.5). Catalysed by glutaminase: glsB (GUC32_20750); carbamoyl-phosphate synthase large subunit: carB; carbamoyl-phosphate synthase small subunit: carA.
- Urea-1-carboxylate => CO2. Urea-1-carboxylate + H2O <=> 2 CO2 + 2 Ammonia (R00005, EC 3.5.1.54). Catalysed by allophanate hydrolase: atzF (GUC32_06575).

Modules complete in this genome:
- Ornithine biosynthesis, glutamate => ornithine (M00028)
